glycogen biosynthesis III (from alpha-maltose 1-phosphate) in an organism or community that the file does not name
Subsystem of ecoli_k12-draft (kshitijtandon/fisabio-gapseq-workshop), a genome-scale metabolic model of an organism or community that the file does not name. It holds 16 reactions and 5 genes.

- Glucose-1-phosphate <=> D-glucose-6-phosphate in the cytosol. alpha-D-Glucose 1-phosphate 1,6-phosphomutase (EC 5.4.2.2, 2.7.5.1), encoded by NP_416552.1.
- Ribose 1-phosphate <=> ribose-5-phosphate in the cytosol. D-Ribose 1,5-phosphomutase (EC 5.4.2.7, 2.7.5.6), encoded by NP_416552.1 or NP_418800.1.
- Maltose <=> TRHL in the cytosol. Maltose alpha-D-glucosylmutase (EC 5.4.99.16), encoded by NP_418660.1.
- alpha-Maltose <=> TRHL in the cytosol. Maltose alpha-D-glucosylmutase (EC 5.4.99.16), encoded by NP_418660.1.
- beta-Maltose <=> TRHL in the cytosol. Maltose alpha-D-glucosylmutase (EC 5.4.99.16), encoded by NP_418660.1.
- H2O + Trehalose 6-phosphate => Phosphate + TRHL in the cytosol. Trehalose-6-phosphate phosphohydrolase (EC 3.1.3.12), encoded by NP_416411.1.
- alpha-D-Hexose 1-phosphate <=> alpha-D-Hexose 6-phosphate in the cytosol. alpha-D-Hexose 1-phosphate 1,6-phosphomutase (EC 5.4.2.2, 2.7.5.1), encoded by NP_416552.1.
- branching glycogen => Glycogen in the cytosol. 1,4-alpha-glucan branching enzyme (glycogen -> bglycogen) (EC 2.4.1.18), encoded by NP_417890.1.
- Amylose <=> Glycogen in the cytosol. 1,4-alpha-glucan branching enzyme (EC 2.4.1.18), encoded by NP_417890.1.
- Glucose-1-phosphate <=> beta-D-Glucose 6-phosphate in the cytosol. alpha-D-glucose 1,6-phosphomutase (EC 5.4.2.2, 2.7.5.1), encoded by NP_416552.1.
- Ribose 1-phosphate <=> alpha-D-Ribose 5-phosphate in the cytosol. D-Ribose 1,5-phosphomutase (EC 5.4.2.7, 2.7.5.6), encoded by NP_416552.1 or NP_418800.1.
- H2O + 6-O-mycolyl-trehalose-6-phosphate-c0 => Phosphate + alpha,alpha'-Trehalose 6-mycolate in the cytosol. 6-O-mycolyl-trehalose-6-phosphatase (EC 3.1.3.12), encoded by NP_416411.1.
- H2O + 6-O-cis-methoxy-mycolyl-trehalose 6-phosphate => Phosphate + trehalose-cis-methoxy-mono-mycolate in the cytosol. 6-O-cis-methoxy-mycolyl-trehalose-6-phosphatase (EC 3.1.3.12), encoded by NP_416411.1.
- H2O + 6-O-trans-methoxy-mycolyl-trehalose 6-phosphate => Phosphate + trehalose-trans-methoxy-mono-mycolate in the cytosol. 6-O-trans-methoxy-mycolyl-trehalose-6-phosphatase (EC 3.1.3.12), encoded by NP_416411.1.
- H2O + 6-O-cis-keto-mycolyl-trehalose 6-phosphate => Phosphate + trehalose-cis-keto-mono-mycolate in the cytosol. 6-O-cis-keto-mycolyl-trehalose-6-phosphatase (EC 3.1.3.12), encoded by NP_416411.1.
- H2O + 6-O-trans-keto-mycolyl-trehalose 6-phosphate => Phosphate + trehalose-trans-keto-mono-mycolate in the cytosol. 6-O-trans-keto-mycolyl-trehalose-6-phosphatase (EC 3.1.3.12), encoded by NP_416411.1.

Genes: NP_416552.1, NP_418800.1, NP_418660.1, NP_416411.1, NP_417890.1